One subsystem of Cherry (AsaLap/PlantGEMs), a genome-scale metabolic model of an organism or community that the file does not name: 19 reactions and 27 genes.

- 2 Glutathione + NADP+ ⇌ Oxidized glutathione + NADPH + H+_c in the cytosol. glutathione reductase, putative (EC 1.8.1.7), encoded by mRNA:PAV08_REGINAg0397731 or mRNA:PAV01_REGINAg0000641.
- L-Glutamine_c + NADPH + 2-Oxoglutarate_c + H+_c → 2 L-Glutamate_c + NADP+ in the cytosol. glutamate synthase [NADH], chloroplast, putative (EC 1.4.1.13), encoded by mRNA:PAV02_REGINAg0135611. Closed in the default model.
- L-Glutamate_c + NAD+ + H2O_c → 2-Oxoglutarate_c + NH3_c + NADH + H+_c in the cytosol. glutamate dehydrogenase, putative (EC 1.4.1.2, 1.4.1.3), encoded by mRNA:PAV07_REGINAg0318261 or mRNA:PAV05_REGINAg0237531 or mRNA:PAV02_REGINAg0130631 or mRNA:PAV07_REGINAg0318261 or mRNA:PAV05_REGINAg0237531 or mRNA:PAV02_REGINAg0130631.
- L-Alanine_c + 2-Oxoglutarate_c ⇌ Pyruvate_c + L-Glutamate_c in the cytosol. alanine aminotransferase, putative (EC 2.6.1.2), encoded by mRNA:PAV01_REGINAg0038181 or mRNA:PAV03_REGINAg0142731.
- ATP_c + L-Glutamate_c + NH3_c ⇌ ADP_c + Orthophosphate_c + L-Glutamine_c in the cytosol. glutamine synthetase, putative, cytosolic (EC 6.3.1.2), encoded by mRNA:PAV01_REGINAg0051381 or mRNA:PAV03_REGINAg0163191 or mRNA:PAV05_REGINAg0261551 or mRNA:PAV01_REGINAg0020621 or mRNA:PAV01_REGINAg0051381 or mRNA:PAV05_REGINAg0261551 or mRNA:PAV03_REGINAg0163191 or mRNA:PAV01_REGINAg0020621 or mRNA:PAV01_REGINAg0020621 or mRNA:PAV03_REGINAg0163191 or mRNA:PAV05_REGINAg0261551 or mRNA:PAV01_REGINAg0051381 or mRNA:PAV03_REGINAg0163191 or mRNA:PAV01_REGINAg0051381 or mRNA:PAV05_REGINAg0261551 or mRNA:PAV01_REGINAg0020621.
- Deamino-NAD+ + ATP_c + L-Glutamine_c + H2O_c → AMP_c + Pyrophosphate_c + NAD+ + L-Glutamate_c in the cytosol. carbon-nitrogen hydrolase family protein (EC 6.3.5.1), encoded by mRNA:PAV05_REGINAg0247111.
- L-Glutamate_c → 4-Aminobutanoate + CO2_c in the cytosol. glutamate decarboxylase 2 (GAD 2) (EC 4.1.1.15, 4.1.1.19), encoded by mRNA:PAV03_REGINAg0140481 or mRNA:PAV03_REGINAg0140491 or mRNA:PAV05_REGINAg0262071 or mRNA:PAV01_REGINAg0050461 or mRNA:PAV08_REGINAg0375261 or mRNA:PAV05_REGINAg0262071 or mRNA:PAV03_REGINAg0140481 or mRNA:PAV03_REGINAg0140491 or mRNA:PAV01_REGINAg0050461 or mRNA:PAV08_REGINAg0375261 or mRNA:PAV03_REGINAg0140491 or mRNA:PAV03_REGINAg0140481 or mRNA:PAV05_REGINAg0262071 or mRNA:PAV01_REGINAg0050461.
- L-Aspartate_c + 2-Oxoglutarate_c ⇌ Oxaloacetate_c + L-Glutamate_c in the cytosol. aspartate aminotransferase, cytoplasmic isozyme 2 / transaminase A (ASP4) (EC 2.6.1.1), encoded by mRNA:PAV01_REGINAg0065151 or mRNA:PAV03_REGINAg0155441 or mRNA:PAV01_REGINAg0065161 or mRNA:PAV01_REGINAg0057321 or mRNA:PAV01_REGINAg0065161 or mRNA:PAV01_REGINAg0065161 or mRNA:PAV01_REGINAg0065151 or mRNA:PAV03_REGINAg0155441 or mRNA:PAV01_REGINAg0065161 or mRNA:PAV01_REGINAg0065151 or mRNA:PAV01_REGINAg0057321 or mRNA:PAV03_REGINAg0155441.
- 2 ATP_c + L-Glutamine_c + HCO3- + H2O_c → Carbamoyl phosphate + 2 ADP_c + Orthophosphate_c + L-Glutamate_c in the cytosol. carbamoyl-phosphate synthase family protein (EC 6.3.5.5), encoded by mRNA:PAV06_REGINAg0264311 or mRNA:PAV06_REGINAg0287871.
- L-Glutamine_c + 5-Phospho-alpha-D-ribose 1-diphosphate + H2O_c → 5-Phosphoribosylamine + Pyrophosphate_c + L-Glutamate_c in the cytosol. amidophosphoribosyltransferase / glutamine phosphoribosylpyrophosphate amidotransferase / phosphoribosyldiphosphate 5-amidotransferase (EC 2.4.2.14), encoded by mRNA:PAV08_REGINAg0375211 or mRNA:PAV08_REGINAg0375211 or mRNA:PAV08_REGINAg0375211.
- tRNA(Gln)_c + ATP_c + L-Glutamine_c → Glutaminyl-tRNA(Gln)_c + AMP_c + Pyrophosphate_c in the cytosol. glutamine-tRNA ligase, putative / glutaminyl-tRNA synthetase, putative / GlnRS, putative (EC 6.1.1.18), encoded by mRNA:PAV01_REGINAg0047371.
- L-Alanine + 2-Oxoglutarate_p ⇌ Pyruvate_p + L-Glutamate_p in the compartment p. alanine aminotransferase, putative (EC 2.6.1.2), encoded by mRNA:PAV01_REGINAg0038181 or mRNA:PAV03_REGINAg0142731.
- ATP_p + L-Glutamate_p + NH3_p → ADP_p + Orthophosphate_p + L-Glutamine_p in the compartment p. glutamate-ammonia ligase (EC 6.3.1.2) precursor, chloroplast (clone lambdaAtgsl1) (pir||S18600); chloroplast and mitochondrial, encoded by mRNA:PAV01_REGINAg0051381 or mRNA:PAV03_REGINAg0163191 or mRNA:PAV05_REGINAg0261551 or mRNA:PAV01_REGINAg0020621 or mRNA:PAV01_REGINAg0051381 or mRNA:PAV05_REGINAg0261551 or mRNA:PAV03_REGINAg0163191 or mRNA:PAV01_REGINAg0020621 or mRNA:PAV01_REGINAg0020621 or mRNA:PAV03_REGINAg0163191 or mRNA:PAV05_REGINAg0261551 or mRNA:PAV01_REGINAg0051381 or mRNA:PAV03_REGINAg0163191 or mRNA:PAV01_REGINAg0051381 or mRNA:PAV05_REGINAg0261551 or mRNA:PAV01_REGINAg0020621.
- L-Glutamine_p + 2-Oxoglutarate_p + NADH + H+_p → 2 L-Glutamate_p + NAD+ in the compartment p. glutamate synthase, NADH-dependent glutamate synthase, located in plastid (EC 1.4.1.14), encoded by mRNA:PAV02_REGINAg0135611. Closed in the default model.
- L-Aspartate + 2-Oxoglutarate_p ⇌ Oxaloacetate_p + L-Glutamate_p in the compartment p. aspartate aminotransferase, chloroplast (transaminase A/Asp3) (EC 2.6.1.1), encoded by mRNA:PAV01_REGINAg0065151 or mRNA:PAV03_REGINAg0155441 or mRNA:PAV01_REGINAg0065161 or mRNA:PAV01_REGINAg0057321 or mRNA:PAV01_REGINAg0065161 or mRNA:PAV01_REGINAg0065161 or mRNA:PAV01_REGINAg0065151 or mRNA:PAV03_REGINAg0155441 or mRNA:PAV01_REGINAg0065161 or mRNA:PAV01_REGINAg0065151 or mRNA:PAV01_REGINAg0057321 or mRNA:PAV03_REGINAg0155441.
- L-Glutamate_m + NAD+ + H2O_m → 2-Oxoglutarate_m + NH3_m + NADH + H+_m in the mitochondrion. glutamate dehydrogenase, putative, mitochondrial (EC 1.4.1.2, 1.4.1.4), encoded by mRNA:PAV03_REGINAg0146051.
- L-Aspartate_m + 2-Oxoglutarate_m ⇌ Oxaloacetate_m + L-Glutamate_m in the mitochondrion. aspartate aminotransferase, mitochondrial / transaminase A (ASP1) (EC 2.6.1.1), encoded by mRNA:PAV01_REGINAg0065151 or mRNA:PAV03_REGINAg0155441 or mRNA:PAV01_REGINAg0065161 or mRNA:PAV01_REGINAg0057321 or mRNA:PAV01_REGINAg0065161 or mRNA:PAV01_REGINAg0065161 or mRNA:PAV01_REGINAg0065151 or mRNA:PAV03_REGINAg0155441 or mRNA:PAV01_REGINAg0065161 or mRNA:PAV01_REGINAg0065151 or mRNA:PAV01_REGINAg0057321 or mRNA:PAV03_REGINAg0155441.
- ATP_m + L-Glutamate_m + NH3_m → ADP_m + L-Glutamine_m + Orthophosphate_m in the mitochondrion. glutamate-ammonia ligase (EC 6.3.1.2) precursor, chloroplast (clone lambdaAtgsl1) (pir||S18600); chloroplast and mitochondrial, encoded by mRNA:PAV01_REGINAg0051381 or mRNA:PAV03_REGINAg0163191 or mRNA:PAV05_REGINAg0261551 or mRNA:PAV01_REGINAg0020621 or mRNA:PAV01_REGINAg0051381 or mRNA:PAV05_REGINAg0261551 or mRNA:PAV03_REGINAg0163191 or mRNA:PAV01_REGINAg0020621 or mRNA:PAV01_REGINAg0020621 or mRNA:PAV03_REGINAg0163191 or mRNA:PAV05_REGINAg0261551 or mRNA:PAV01_REGINAg0051381 or mRNA:PAV03_REGINAg0163191 or mRNA:PAV01_REGINAg0051381 or mRNA:PAV05_REGINAg0261551 or mRNA:PAV01_REGINAg0020621.
- 2 ATP_m + L-Glutamine_m + HCO3- + H2O_m → Carbamoyl phosphate + 2 ADP_m + Orthophosphate_m + L-Glutamate_m in the mitochondrion. carbamoyl-phosphate synthase family protein (EC 6.3.5.5), encoded by mRNA:PAV06_REGINAg0264311 or mRNA:PAV06_REGINAg0287871.

Subsystem: Glutamate metabolism